One subsystem of Parabacteroides_distasonis_MODEL (pavan-kumar-s/community_modelling), a genome-scale metabolic model of Parabacteroides distasonis: 11 reactions and 10 genes.
The model file names no subsystems; reactions are grouped by the subsystem or pathway that their identifiers have in BiGG, VMH, KEGG or MetaCyc, so a group may be only a fragment of its pathway.

reaction | equation | compartment | EC | gene rule | PMID
LL-2,6-Diaminoheptanedioate 2-epimerase | LL-2,6-Diaminopimelate <=> meso-2,6-Diaminopimelate | cytosol | 5.1.1.7 | Parabacteroides_distasonis.CDS.4035 | -
UDP-N-acetylmuramoyl-L-alanyl-D-glutamate:(L)-meso-2,6-diaminoheptanedioate gamma-ligase (ADP-forming) | ATP + meso-2,6-Diaminopimelate + UDP-N-acetylmuramoyl-L-alanyl-D-glutamate => ADP + Phosphate + H+ + UDP-N-acetylmuramoyl-L-alanyl-D-gamma-glutamyl-meso-2-6-diaminopimelate | cytosol | 6.3.2.13 | Parabacteroides_distasonis.CDS.2333 | -
UDP-N-acetylmuramoyl-L-alanyl-D-glutamyl-meso-2,6-diaminoheptanedioate:D-alanyl-D-alanine ligase(ADP-forming) | ATP + Ala-Ala + UDP-N-acetylmuramoyl-L-alanyl-D-gamma-glutamyl-meso-2-6-diaminopimelate => ADP + Phosphate + H+ + UDP-N-acetylmuramoyl-L-alanyl-D-glutamyl-6-carboxy-L-lysyl-D-alanyl- D-alanine | cytosol | 6.3.2.10, 6.3.2.15 | Parabacteroides_distasonis.CDS.3688 and Parabacteroides_distasonis.CDS.3706 | -
meso-2,6-diaminoheptanedioate:NADP+ oxidoreductase (deaminating) | H2O + NADP + meso-2,6-Diaminopimelate <=> NADPH + NH3 + H+ + L-2-Amino-6-oxopimelate | cytosol | 1.4.1.16 | Parabacteroides_distasonis.CDS.3504 | -
rxn03012 | L-2-Amino-6-oxopimelate => H2O + H+ + tetrahydrodipicolinate | cytosol | 3.5.99.- | - | -
2,3,4,5-Tetrahydrodipicolinate:NADP+ oxidoreductase | NADP + tetrahydrodipicolinate <=> NADPH + H+ + Dihydrodipicolinate | cytosol | 1.3.1.26 | Parabacteroides_distasonis.CDS.2685 | -
2,3,4,5-tetrahydrodipicolinate:NADP+ 4-oxidoreductase | H2O + NADP + tetrahydrodipicolinate <=> NADPH + H+ + (2S,4S)-4-Hydroxy-2,3,4,5-tetrahydrodipicolinate | cytosol | - | Parabacteroides_distasonis.CDS.2685 | -
L-aspartate-4-semialdehyde hydro-lyase [adding pyruvate and cyclizing; (2S,4S)-4-hydroxy-2,3,4,5-tetrahydrodipicolinate-forming] | Pyruvate + L-Aspartate4-semialdehyde <=> H2O + H+ + (2S,4S)-4-Hydroxy-2,3,4,5-tetrahydrodipicolinate | cytosol | 4.3.3.7 | Parabacteroides_distasonis.CDS.519 | -
2,3,4,5-tetrahydrodipicolinate:NAD+ 4-oxidoreductase | H2O + NAD + tetrahydrodipicolinate <=> NADH + H+ + (2S,4S)-4-Hydroxy-2,3,4,5-tetrahydrodipicolinate | cytosol | 1.17.1.8 | Parabacteroides_distasonis.CDS.2685 | -
meso-2,6-diaminoheptanedioate carboxy-lyase (L-lysine-forming) | H+ + meso-2,6-Diaminopimelate => CO2 + L-Lysine | cytosol | 4.1.1.20 | Parabacteroides_distasonis.CDS.3221 and Parabacteroides_distasonis.CDS.1872 | -
LL-2,6-diaminoheptanedioate:2-oxoglutarate aminotransferase | 2-Oxoglutarate + LL-2,6-Diaminopimelate => H2O + L-Glutamate + H+ + tetrahydrodipicolinate | cytosol | 2.6.1.83 | Parabacteroides_distasonis.CDS.4034 | -

Subsystem: Lysine biosynthesis